Fatty acid oxidation in Salmonella enterica subsp enterica serovar Montevideo str CT 02035321
Subsystem of AGORA2 Salmonella enterica subsp enterica serovar Montevideo str CT 02035321, a genome-scale metabolic model of Salmonella enterica subsp enterica serovar Montevideo str CT 02035321, version 2.01. It holds 10 reactions and 7 genes.

reaction | equation | compartment | EC | gene rule | PMID
acetyl-CoA C-acyltransferase (butanoyl-CoA) (r) | Acetyl-CoA + Butanoyl-CoA ⇌ 3-Oxohexanoyl-CoA + CoA | cytosol | 2.3.1.16 | (SEEM5321_RS21670 or SEEM5321_RS17180) or (SEEM5321_RS21670 or SEEM5321_RS17180 or SEEM5321_RS18715) | -
acetyl-CoA C-acyltransferase (hexanoyl-CoA) (r) | Acetyl-CoA + Hexanoyl-CoA (n-C6:0CoA) ⇌ 3-Oxooctanoyl-CoA + CoA | cytosol | 2.3.1.16 | SEEM5321_RS17180 or SEEM5321_RS21670 | -
acetyl-CoA C-acyltransferase (octanoyl-CoA) (r) | Acetyl-CoA + Octanoyl-CoA (n-C8:0CoA) ⇌ 3-Oxodecanoyl-CoA + CoA | cytosol | 2.3.1.16 | SEEM5321_RS21670 or SEEM5321_RS17180 | -
acetyl-CoA C-acyltransferase (decanoyl-CoA) (r) | Acetyl-CoA + Decanoyl-CoA (n-C10:0CoA) ⇌ 3-Oxododecanoyl-CoA + CoA | cytosol | 2.3.1.16 | SEEM5321_RS21670 or SEEM5321_RS17180 | -
acetyl-CoA C-acyltransferase (dodecanoyl-CoA) (r) | Acetyl-CoA + Dodecanoyl-CoA (n-C12:0CoA) ⇌ 3-Oxotetradecanoyl-CoA + CoA | cytosol | 2.3.1.16 | SEEM5321_RS17180 or SEEM5321_RS21670 | -
acetyl-CoA C-acyltransferase (tetradecanoyl-CoA) (r) | Acetyl-CoA + Tetradecanoyl-CoA (n-C14:0CoA) ⇌ 3-oxopalmitoyl-CoA(4-) + CoA | cytosol | 2.3.1.16 | SEEM5321_RS21670 or SEEM5321_RS17180 | -
Acetyl Coenzyme A Acp Transacylase | acyl carrier protein + Acetyl-CoA ⇌ Acetyl-ACP + CoA | cytosol | 2.3.1.38 | SEEM5321_RS01510 and SEEM5321_RS01490 | -
Butyrobetainyl-CoA conversion to crotonobetainyl-CoA | gamma-butyrobetainyl-CoA + NAD+ ⇌ crotonobetainyl-CoA + H+ + NADH | cytosol | - | - | -
crotonobetainyl-CoA: carnitine CoA transferase | L-Carnitine + crotonobetainyl-CoA ⇌ L-Carnitinyl-CoA + crotonobetaine | cytosol | 2.8.3.21 | SEEM5321_RS11225 | -
Malonyl Coenzyme A-Acp Transacylase | acyl carrier protein + Malonyl-CoA ⇌ CoA + Malonyl-[acyl-carrier protein] | cytosol | 2.3.1.85 | SEEM5321_RS01495 | -